Sulfur relay system - Klebsiella pneumoniae 34618
KEGG pathway kpnu04122
Organism: Klebsiella pneumoniae 34618 (Prokaryotes > Bacteria > Enterobacteria > Klebsiella)
The steps and any description are KEGG's general ones. This genome's genes are matched to them by orthology.
Class: Genetic Information Processing > Folding, sorting and degradation

## Interactions and regulation (reference wiring, genes placed by orthology)
  LI86_06735 [iscS] activates sseA.
  LI86_06735 [iscS] activates LI86_01425 [tusA].
  LI86_01425 [tusA] activates LI86_01985 [tusD].
  LI86_01985 [tusD] activates LI86_01990 [tusC] and LI86_17055 [tusE].
  LI86_17055 [tusE] activates mnmA by binding.
  moaD binds LI86_17770 [moeB].
  moaD activates moaE.
  LI86_15950 [ynjE] is linked to LI86_06735 [iscS] (relation type not given).
  LI86_06735 [iscS] activates LI86_17770 [moeB].
  LI86_01995 [tusB] activates LI86_01990 [tusC].
  LI86_06735 [iscS] activates LI86_20730 [thiI].
  LI86_20730 [thiI] binds LI86_25390 [thiF].
  LI86_25395 [thiS] activates LI86_25390 [thiF].

## Genes
  LI86_06735: cysteine desulfurase [K04487; EC 2.8.1.7]
  sseA (LI86_06785): 3-mercaptopyruvate sulfurtransferase [K01011; EC 2.8.1.1, 2.8.1.2]
  LI86_01425: sulfur transfer protein SirA [K04085; EC 2.8.1.-]
  LI86_01995: sulfur transfer complex subunit TusB [K07237]
  LI86_01990: sulfur relay protein TusC [K07236]
  LI86_01985: sulfur transfer complex subunit TusD [K07235; EC 2.8.1.-]
  LI86_17055: sulfur transfer protein TusE [K11179; EC 2.8.1.-]
  mnmA (LI86_16390): tRNA 2-thiouridylase [K00566; EC 2.8.1.13]
  moaE (LI86_18020): molybdopterin guanine dinucleotide biosynthesis protein MoaE [K03635; EC 2.8.1.12]
  moaA (LI86_18040): molybdenum cofactor biosynthesis protein A [K03639; EC 4.1.99.22]
  moaD (LI86_18025): molybdopterin synthase small subunit [K03636]
  LI86_15950: thiosulfate sulfurtransferase [K21028; EC 2.8.1.11]
  LI86_17770: molybdopterin-synthase adenylyltransferase [K21029; EC 2.7.7.80]
  moaC (LI86_18030): molybdenum cofactor biosynthesis protein MoaC [K03637; EC 4.6.1.17]
  mogA (LI86_22730): molybdenum cofactor biosynthesis protein MogA [K03831; EC 2.7.7.75]
  LI86_18035: molybdopterin biosynthesis protein B [K03638; EC 2.7.7.75]
  LI86_20730: tRNA s(4)U8 sulfurtransferase [K03151; EC 2.8.1.4]
  LI86_25395: thiamine biosynthesis protein ThiS [K03154]
  LI86_25390: molybdopterin biosynthesis protein MoeB [K03148; EC 2.7.7.73]
